# Cardiolipin Biosynthesis CL(22:6(4Z,7Z,10Z,13Z,16Z,19Z)/20:5(5Z,8Z,11Z,14Z,17Z)/16:1(9Z)/18:2(9Z,12Z)) (SMP0252680)

Organism: Homo sapiens
Category: Metabolite Pathway / Metabolic

## Summary
Cardiolipin (CL) is an important component of the inner mitochondrial membrane where it constitutes about 20% of the total lipid composition. It is essential for the optimal function of numerous enzymes that are involved in mitochondrial energy metabolism (Wikipedia). Cardiolipin biosynthesis occurs mainly in the mitochondria, but there also exists an alternative synthesis route for CDP-diacylglycerol that takes place in the endoplasmic reticulum. This second route may supplement this pathway. All membrane-localized enzymes are coloured dark green in the image. First, dihydroxyacetone phosphate (or glycerone phosphate) from glycolysis is used by the cytosolic enzyme glycerol-3-phosphate dehydrogenase [NAD(+)] to synthesize sn-glycerol 3-phosphate. Second, the mitochondrial outer membrane enzyme glycerol-3-phosphate acyltransferase esterifies an acyl-group to the sn-1 position of sn-glycerol 3-phosphate to form 1-acyl-sn-glycerol 3-phosphate (lysophosphatidic acid or LPA). Third, the enzyme 1-acyl-sn-glycerol-3-phosphate acyltransferase converts LPA into phosphatidic acid (PA or 1,2-diacyl-sn-glycerol 3-phosphate) by esterifying an acyl-group to the sn-2 position of the glycerol backbone. PA is then transferred to the inner mitochondrial membrane to continue cardiolipin synthesis. Fourth, magnesium-dependent phosphatidate cytidylyltransferase catalyzes the conversion of PA into CDP-diacylglycerol. Fifth, CDP-diacylglycerol--glycerol-3-phosphate 3-phosphatidyltransferase synthesizes phosphatidylglycerophosphate (PGP). Sixth, phosphatidylglycerophosphatase and protein-tyrosine phosphatase dephosphorylates PGP to form phosphatidylglycerol (PG). Last, cardiolipin synthase catalyzes the synthesis of cardiolipin by transferring a phosphatidyl group from a second CDP-diacylglycerol to PG. It requires a divalent metal cation cofactor.

## Proteins
Glycerol-3-phosphate dehydrogenase [NAD(+)], cytoplasmic (GPD1, P21695); 1-Acyl-sn-glycerol-3-phosphate acyltransferase epsilon (AGPAT5, Q9NUQ2); Phosphatidate cytidylyltransferase 2 (CDS2, O95674); CDP-diacylglycerol--glycerol-3-phosphate 3-phosphatidyltransferase, mitochondrial (PGS1, Q32NB8); Phosphatidylglycerophosphatase and protein-tyrosine phosphatase 1 (PTPMT1, Q8WUK0); Cardiolipin synthase (CRLS1, Q9UJA2); Glycerol-3-phosphate acyltransferase

## Genes in the diagram
GPAM

## Metabolites
CDP-DG(16:1(9Z)/18:2(9Z,12Z)); Coenzyme A; Cytidine monophosphate; Cytidine triphosphate; Dihydroxyacetone phosphate; Docosahexaenoyl-CoA; Eicosapentaenoyl-CoA; Glycerol 3-phosphate; Hydrogen Ion; LysoPA(22:6(4Z,7Z,10Z,13Z,16Z,19Z)/0:0); NAD; NADH; PA(22:6(4Z,7Z,10Z,13Z,16Z,19Z)/20:5(5Z,8Z,11Z,14Z,17Z)); PG(16:0/16:0); Phosphate; Pyrophosphate; Water

## Reactions among these elements
1. Dihydroxyacetone phosphate + NADH => Glycerol 3-phosphate + NAD; enzyme: Glycerol-3-phosphate dehydrogenase [NAD(+)], cytoplasmic (GPD1)
2. Docosahexaenoyl-CoA + Glycerol 3-phosphate => Coenzyme A + LysoPA(22:6(4Z,7Z,10Z,13Z,16Z,19Z)/0:0); enzyme: Glycerol-3-phosphate acyltransferase (GPAM)

## References
PMID 16678169, PMID 21173190, PMID 22409430, PMID 16460752, PMID 24549054, PMID 7772607, PMID 14702039, PMID 17974005